# Nucleotide excision repair - Erwinia pyrifoliae Ep1/96
KEGG pathway epy03420
Organism: Erwinia pyrifoliae Ep1/96 (Prokaryotes > Bacteria > Enterobacteria > Erwinia)
The steps and any description are KEGG's general ones. This genome's genes are matched to them by orthology.
Class: Genetic Information Processing > Replication and repair

Nucleotide excision repair (NER) is a mechanism to recognize and repair bulky DNA damage caused by compounds, environmental carcinogens, and exposure to UV-light. In humans hereditary defects in the NER pathway are linked to at least three diseases: xeroderma pigmentosum (XP), Cockayne syndrome (CS), and trichothiodystrophy (TTD). The repair of damaged DNA involves at least 30 polypeptides within two different sub-pathways of NER known as transcription-coupled repair (TCR-NER) and global genome repair (GGR-NER). TCR refers to the expedited repair of lesions located in the actively transcribed strand of genes by RNA polymerase II (RNAP II). In GGR-NER the first step of damage recognition involves XPC-hHR23B complex together with XPE complex (in prokaryotes, uvrAB complex). The following steps of GGR-NER and TCR-NER are similar.

## Genes
* EpC_00450: NAD-dependent DNA ligase [K01972; EC 6.5.1.2]
* lig (EpC_11480): DNA ligase [K01972; EC 6.5.1.2]
* polA (EpC_00250): DNA polymerase I [K02335; EC 2.7.7.7]
* uvrD (EpC_02070): DNA helicase II [K03657; EC 5.6.2.4]
* uvrA (EpC_32950): excinuclease ABC subunit A [K03701]
* uvrB (EpC_23930): excinuclease ABC subunit B [K03702]
* uvrC (EpC_22090): excinuclease ABC subunit C [K03703]
* mfd (EpC_21290): Transcription-repair-coupling factor [K03723; EC 5.6.2.4]
